Xenobiotics metabolism in Salmonella enterica subsp enterica serovar Montevideo str 42N
Subsystem of AGORA2 Salmonella enterica subsp enterica serovar Montevideo str 42N, a genome-scale metabolic model of Salmonella enterica subsp enterica serovar Montevideo str 42N, version 2.01. It holds 50 reactions and 41 genes.

reaction | equation | compartment | EC | gene rule | PMID
APOR: alcophosphamide:NAD+ oxidoreductase | Aldophosphamide + H+ + NADH <-> Alcophosphamide + NAD+ | cytosol | - | SEEM42N_RS30630 or SEEM42N_RS29385 or SEEM42N_RS43205 or WP_000864935.1 or WP_000152558.1 | -
CBZALDDH: 2-carboxybenzaldehyde dehydrogenase | H2O + NAD+ + o-Formylbenzoic acid <-> 2 H+ + NADH + Phthalate | cytosol | - | SEEM42N_RS44205 or WP_000799940.1 or WP_001289141.1 | -
HOHDNTH: 2-Hydroxy-6-oxo-6-(2-carboxyphenyl)-hexa-2,4-dienoate hydrolase | 2-Hydroxy-6-oxo-6-(2-carboxyphenyl)-hexa-2,4-dienoate + H2O <-> H+ + 2-Oxopent-4-enoate + Phthalate | cytosol | - | SEEM42N_RS31550 | -
HOAPHDBH: 2-Hydroxy-6-oxo-(2-aminophenyl)-hexa-2,4-dienoate benzoylhydrolase | 2-Hydroxy-6-oxo-(2-aminophenyl)-hexa-2,4-dienoate + H2O <-> anthranilate + H+ + 2-Oxopent-4-enoate | cytosol | - | SEEM42N_RS31550 | -
HOODAH: 2-Hydroxy-6-oxo-octa-2,4-dienoate acylhydrolase | 2-Hydroxy-6-oxo-octa-2,4-dienoate + H2O <-> H+ + 2-Oxopent-4-enoate + Propionate | cytosol | - | SEEM42N_RS31550 | -
CDHOFAL: 2-chloro-2,5-dihydro-5-oxofuran-2-acetate lyase | H+ + 2,3,5-Trichloro-cis,cis-muconate <-> Hydrochloric Acid + 2,5-Dichloro-carboxymethylenebut-2-en-4-olide | cytosol | - | WP_001129708.1 | -
CLMCI: 3-Chloro-cis,cis-muconate cycloisomerisation | 3-Chloro-cis,cis-muconate + H+ <-> Hydrochloric Acid + 4-Carboxymethylenebut-2-en-4-olide | cytosol | - | WP_001129708.1 | -
DCMS: 2,5-Dichloro-cis,cis-muconate synthase | Hydrochloric Acid + trans-2-Chlorodienelactone <-> 2,5-Dichloro-cis,cis-muconate + H+ | cytosol | - | WP_001129708.1 | -
DCMTHCL: Dichloromethane chloride-lyase (chloride-hydrolysing) | Dichloromethane + H2O <-> 2 Hydrochloric Acid + formaldehyde | cytosol | - | SEEM42N_RS26210 or WP_000281719.1 or SEEM42N_RS37500 | -
FALDOR: formaldehyde:NAD+ oxidoreductase (mycothiol-formylating) | formaldehyde + Mycothiol + NAD+ <-> H+ + NADH + S-Formylmycothiol | cytosol | - | WP_001289141.1 or WP_000799940.1 or SEEM42N_RS44205 | -
CHAOR: Cyclohexylamine:oxygen oxidoreductase (deaminating) | Cyclohexylamine + H2O + O2 -> Cyclohexanone + Hydrogen peroxide + Ammonium | cytosol | - | WP_000989178.1 or SEEM42N_RS35240 | -
CHDAH: cyclohexane-1,2-dione acylhydrolase (decyclizing) | 6-Oxohexanoate + H+ <-> Cyclohexan-1,2-dione + H2O | cytosol | - | SEEM42N_RS36640 | -
CLCMBCT: cis-2-Chloro-4-carboxymethylenebut-2-en-1,4-olide cis-trans-isomerase | cis-2-Chlorodienelactone <-> trans-2-Chlorodienelactone | cytosol | - | SEEM42N_RS36635 | -
CLPOR: cis-3-Chloro-2-propene-1-ol:NAD+ oxidoreductase | cis-3-Chloro-2-propene-1-ol + NAD+ <-> cis-3-Chloroallyl aldehyde + H+ + NADH | cytosol | - | WP_000864935.1 or WP_000152558.1 or SEEM42N_RS30630 or SEEM42N_RS29385 or SEEM42N_RS43205 | -
CSPRNAH: Cephalosporin-C acetylhdrolase | Cephalosporin C + H2O <-> Acetate + Deacetylcephalosporin C + H+ | cytosol | - | WP_000213956.1 | -
DCAMT: Malonyl-CoA:3,4-dichloroaniline N-malonyltransferase | 3,4-Dichloroaniline + Malonyl-CoA <-> N-(3,4-Dichlorophenyl)-malonamate + CoA | cytosol | - | WP_000200324.1 or SEEM42N_RS29315 | -
DHFUAH: 5,6-dihydro-5-fluorouracil amidohydrolase | 5,6-Dihydro-5-fluorouracil + H2O <-> alpha-Fluoro-beta-ureidopropionic acid + H+ | cytosol | - | SEEM42N_RS35790 | -
DOFCAH: 5-deoxy-5-fluorocytidine aminohydrolase | 5-Deoxy-5-fluorocytidine + H2O + H+ <-> 5-Deoxy-5-fluorouridine + Ammonium | cytosol | - | SEEM42N_RS26030 | -
FASPIH: N-Formimino-L-aspartate iminohydrolase | H2O + N-Formimino-L-aspartate <-> N-Formyl-L-aspartate + Ammonium | cytosol | - | SEEM42N_RS25955 | -
FDOUPT: ATP:5-fluorodeoxyuridine 5-phosphotransferase | 5-Fluorodeoxyuridine + ATP <-> 5-Fluorodeoxyuridine monophosphate + ADP | cytosol | - | WP_001173661.1 | -
FLAALDAT: fluoroacetaldehyde:L-threonine aldehydetransferase | Fluoroacetaldehyde + L-threonine <-> 4-Fluoro-L-threonine + Acetaldehyde | cytosol | - | WP_000588965.1 | -
FMLL: 5-fluoromuconolactone lyase (decyclizing) | 2-Fluoro-cis,cis-muconate + H+ <-> 5-Fluoromuconolactone | cytosol | - | WP_001129708.1 | -
FUDNPT: ATP:5-fluorouridine 5-phosphotransferase | 5-Fluorouridine + ATP <-> 5-Fluorouridine monophosphate + ADP | cytosol | - | SEEM42N_RS32365 or WP_000806772.1 | -
FUMNPRT: 5-fluorouridine monophosphate:diphosphate phospho-alpha-D-ribosyl-transferase | 5-Fluorouracil + H+ + 5-Phospho-alpha-D-ribose 1-diphosphate <-> 5-Fluorouridine monophosphate + Diphosphate | cytosol | - | WP_000334205.1 or SEEM42N_RS24685 | -
GEMPPT: ATP:guanidinoethyyl-methyl-phosphate phosphotransferase | ATP + Guanidinoethyl methyl phosphate <-> ADP + H+ + N-Phosphoguanidinoethyl methyl phosphate | cytosol | - | SEEM42N_RS35675 or WP_000529555.1 | -
HBZALDOR: 3-hydroxybenzaldehyde:NADP+ oxidoreductase | 3-Hydroxybenzaldehyde + H2O + NADP+ <-> 3-Hydroxybenzoate + 2 H+ + NADPH | cytosol | - | WP_000218330.1 | -
HMR_7038: Trichloroethanol:NAD+ Oxidoreductase | Chloral Hydrate + H+ + NADH -> Trichloroethanol + H2O + NAD+ | cytosol | 1.1.1.1 | WP_000864935.1 or WP_000152558.1 or SEEM42N_RS30630 or SEEM42N_RS43205 or SEEM42N_RS29385 | -
HMSALDOR: 4-Hydroxymethylsalicylaldehyde: NAD+ Oxidoreductase | 2-Hydroxy-4-hydroxymethyl-benzaldehyde + H2O + NAD+ <-> 4-Hydroxymethylsalicylate + 2 H+ + NADH | cytosol | - | WP_001289141.1 or SEEM42N_RS44205 or WP_000799940.1 | -
HNALDOR: 1-Hydroxy-2-naphthaldehyde: NAD+ Oxidoreductase | 1-Hydroxy-2-naphthaldehyde + H2O + NAD+ <-> 1-Hydroxy-2-naphthoate + 2 H+ + NADH | cytosol | - | WP_001289141.1 or SEEM42N_RS44205 or WP_000799940.1 | -
HOCHCCOAH: 2-hydroxy-6-oxocyclohexane-1-carbonyl-CoA hydrolase (decyclizing) | 6-Oxo-2-hydroxycyclohexane-1-carboxyl-CoA + H2O <-> 3-Hydroxypimelyl-CoA + H+ | cytosol | - | WP_000425479.1 or SEEM42N_RS36725 | -
OCHCCOAH: 6-oxocyclohex-1-ene-1-carbonyl-CoA hydrolase (decyclizing) | 6-Ketoxycyclohex-1-ene-1-carboxyl-CoA + 2 H2O <-> 3-Hydroxypimelyl-CoA + H+ | cytosol | - | SEEM42N_RS31550 | -
HPTHOOR: 4-hydroxy-5-phenyltetrahydro-1,3-oxazin-2-one:NAD+ oxidoreductase | 4-Hydroxy-5-phenyltetrahydro-1,3-oxazin-2-one + NAD+ <-> 5-Phenyl-1,3-oxazinane-2,4-dione + H+ + NADH | cytosol | - | WP_000864935.1 or WP_000152558.1 or SEEM42N_RS30630 or SEEM42N_RS43205 or SEEM42N_RS29385 | -
IPBET: 3-Isopropylbut-3-enoyl-CoA thioesterase | 3-Isopropylbut-3-enoyl-CoA + H2O <-> 3-Isopropylbut-3-enoic acid + CoA + 2 H+ | cytosol | - | SEEM42N_RS36725 or WP_000425479.1 | -
IPOCHCCOAH: 4-Isopropenyl-2-oxy-cyclohexanecarboxyl-CoA Hydrolase | 4-Isopropenyl-2-ketocyclohexane-1-carboxyl-CoA + H2O <-> 3-Isopropenylpimelyl-CoA + H+ | cytosol | - | SEEM42N_RS31550 | -
KCHCCOAH: 2-Ketocyclohexane-1-carboxyl-CoA Hydrolase | 2-Oxocyclohexane-1-carbonyl-CoA + H2O <-> 2 H+ + Pimeloyl-CoA | cytosol | - | SEEM42N_RS36725 or WP_000425479.1 | -
MBZALDOR: p-Methylbenzaldehyde:NADP+ oxidoreductase | H2O + NADP+ + p-Formyltoluene <-> 2 H+ + NADPH + Toluate | cytosol | - | WP_000218330.1 | -
MDOCPPT: ATP:5-methyldeoxycytidine-5-phosphate phosphotransferase | ATP + Deoxy-5-methylcytidylate <-> 5-Methyldeoxycytidine diphosphate + ADP | cytosol | - | WP_000224567.1 | -
MSALDOR: 3-Methylsalicylaldehyde: NAD+ Oxidoreductase | H2O + 2-Hydroxy-3-methylbenzaldehyde + NAD+ <-> 3-Methylsalicylate + 2 H+ + NADH | cytosol | - | WP_000799940.1 or SEEM42N_RS44205 or WP_001289141.1 | -
NPTHALDOR: 1-Naphthaldehyde: NAD+ Oxidoreductase | 1-Naphthaldehyde + H2O + NAD+ <-> alpha-Naphthoic acid + 2 H+ + NADH | cytosol | - | SEEM42N_RS44205 or WP_000799940.1 or WP_001289141.1 | -
NPTHLTOR: 2-Naphthaldehyde: NAD+ Oxidoreductase | 2-Naphthaldehyde + H2O + NAD+ <-> beta-Naphthoic acid + 2 H+ + NADH | cytosol | - | WP_000799940.1 or SEEM42N_RS44205 or WP_001289141.1 | -
OHTCOTH: 6-Oxo-2-hydroxy-7-(4-chlorophenyl)-3,8,8-trichloroocta-2E,4E,7E-trienoate hydrolase | 6-Oxo-2-hydroxy-7-(4-chlorophenyl)-3,8,8-trichloroocta-2E,4E,7E- trienoate + H2O <-> 2-(4-Chlorophenyl)-3,3-dichloropropenoate + H+ + 2-Hydroxy-3-chloropenta-2,4-dienoate | cytosol | - | SEEM42N_RS31550 | -
PCNH: Penicillin hydrolase | H2O + Penicillin <-> H+ + Penicilloic acid | cytosol | - | SEEM42N_RS35790 | -
PNCLNH: Penicillin G Hydrolase | H2O + Penicillin G -> Benzylpenicilloic acid + H+ | cytosol | - | SEEM42N_RS35790 | -
POXNH: Paraoxon Hydrolase | H2O + Paraoxon <-> 4-nitrophenolate + Diethylphosphoric acid + H+ | cytosol | - | SEEM42N_RS25500 or WP_001550221.1 | -
PTHNH: Parathion Hydrolase | H2O + Parathion <-> 4-nitrophenolate + Diethylthiophosphoric acid + H+ | cytosol | - | SEEM42N_RS25500 or WP_001550221.1 | -
PPDMCOR: 2-phenyl-1,3-propanediol monocarbamate:NAD+ oxidoreductase | 2-Phenyl-1,3-propanediol monocarbamate + NAD+ <-> 3-Carbamoyl-2-phenylpropionaldehyde + H+ + NADH | cytosol | - | WP_000864935.1 or WP_000152558.1 or SEEM42N_RS30630 or SEEM42N_RS29385 or SEEM42N_RS43205 | -
SOI: Styrene-oxide isomerase | Styrene oxide <-> phenylacetaldehyde | cytosol | - | WP_000558993.1 | -
TCLPOR: trans-3-Chloro-2-propene-1-ol:NAD+ oxidoreductase | NAD+ + trans-3-Chloro-2-propene-1-ol <-> H+ + NADH + trans-3-Chloroallyl aldehyde | cytosol | - | SEEM42N_RS29385 or SEEM42N_RS43205 or SEEM42N_RS30630 or WP_000152558.1 or WP_000864935.1 | -
TIMNPOR: 6-thioinosine 5-monophosphate:NAD+ oxidoreductase | 6-Thioinosine 5-monophosphate + H2O + NAD+ <-> 6-Thioxanthine 5-monophosphate + H+ + NADH | cytosol | - | WP_000944174.1 | -
VMCNPT: ATP:viomycin O-phosphotransferase | ATP + Viomycin <-> ADP + H+ + O-Phosphoviomycin | cytosol | - | SEEM42N_RS32625 or WP_000002900.1 | -

Genes: SEEM42N_RS30630, SEEM42N_RS29385, SEEM42N_RS43205, WP_000864935.1, WP_000152558.1, SEEM42N_RS44205, WP_000799940.1, WP_001289141.1, WP_001129708.1, WP_000989178.1, SEEM42N_RS35240, SEEM42N_RS36640, SEEM42N_RS36635, WP_000213956.1, WP_000200324.1, SEEM42N_RS29315, SEEM42N_RS26210, WP_000281719.1, SEEM42N_RS37500, SEEM42N_RS35790, SEEM42N_RS26030, SEEM42N_RS25955, WP_001173661.1, WP_000588965.1, SEEM42N_RS32365, WP_000806772.1, WP_000334205.1, SEEM42N_RS24685, SEEM42N_RS35675, WP_000529555.1, WP_000218330.1, SEEM42N_RS31550, WP_000425479.1, SEEM42N_RS36725, WP_000224567.1, SEEM42N_RS25500, WP_001550221.1, WP_000558993.1, WP_000944174.1, SEEM42N_RS32625, WP_000002900.1